Pantothenate and CoA biosynthesis in an organism or community that the file does not name
Subsystem of TBhypo680_SEED_model (celawson87/reverseEcology), a genome-scale metabolic model of an organism or community that the file does not name. It holds 9 reactions and 6 genes.
The model file names no subsystems; reactions are grouped by the subsystem or pathway that their identifiers have in BiGG, VMH, KEGG or MetaCyc, so a group may be only a fragment of its pathway.

- ATP + PAN <=> 4-phosphopantothenate + ADP in the cytosol_0. ATP:pantothenate 4'-phosphotransferase (EC 2.7.1.33), encoded by kb|g.261671.CDS.1111.
- L-Cysteine + 4-phosphopantothenate + CTP => PPi + (R)-4'-Phosphopantothenoyl-L-cysteine + CMP in the cytosol_0. phosphopantothenate-cysteine ligase (EC 6.3.2.5), encoded by kb|g.261671.CDS.400.
- H+ + (R)-4'-Phosphopantothenoyl-L-cysteine => CO2 + Phosphopantetheine in the cytosol_0. N-[(R)-4'-Phosphopantothenoyl]-L-cysteine carboxy-lyase (EC 4.1.1.36), encoded by kb|g.261671.CDS.400 and kb|g.261671.CDS.400.
- ATP + Phosphopantetheine <=> Dephospho-CoA + PPi in the cytosol_0. ATP:pantetheine-4'-phosphate adenylyltransferase (EC 2.7.7.3), encoded by kb|g.261671.CDS.256.
- ATP + L-Cysteine + 4-phosphopantothenate => AMP + PPi + (R)-4'-Phosphopantothenoyl-L-cysteine in the cytosol_0. 4 Phosphopantothenate L cysteine ligase (EC 6.3.2.5), encoded by kb|g.261671.CDS.400.
- H+ + ALCTT + NADPH <=> NADP + 2,3-Dihydroxy-isovalerate in the cytosol_0. 2,3-Dihydroxy-3-methylbutanoate:NADP+ oxidoreductase (isomerizing) (EC 1.1.1.86), encoded by kb|g.261671.CDS.920.
- 2,3-Dihydroxy-isovalerate => 3-Methyl-2-oxobutanoate + H2O in the cytosol_0. 2,3-Dihydroxy-3-methylbutanoate hydro-lyase (EC 4.2.1.9), encoded by kb|g.261671.CDS.924.
- 3-Methyl-2-oxobutanoate + H2O + 5-10-Methylenetetrahydrofolate <=> 2-Dehydropantoate + Tetrahydrofolate in the cytosol_0. 5,10-Methylenetetrahydrofolate:3-methyl-2-oxobutanoate (EC 2.1.2.11), encoded by kb|g.261671.CDS.416.
- NADP + Pantoate <=> H+ + 2-Dehydropantoate + NADPH in the cytosol_0. Pantoate NADP 2 oxidoreductase (EC 1.1.1.169), encoded by kb|g.261671.CDS.920.